# Naphthalene degradation - Listeria monocytogenes SLCC2755 (serotype 1/2b)
KEGG pathway lmw00626
Organism: Listeria monocytogenes SLCC2755 (serotype 1/2b) (Prokaryotes > Bacteria > Bacilli > Listeria)
The steps and any description are KEGG's general ones. This genome's genes are matched to them by orthology.
Class: Metabolism > Xenobiotics biodegradation and metabolism

[Reactions]
1-Hydroxymethylnaphthalene => 1-Naphthaldehyde. 1-Hydroxymethylnaphthalene + NAD+ <=> 1-Naphthaldehyde + NADH + H+ (R06917, EC 1.1.1.1). Catalysed by acetaldehyde dehydrogenase / alcohol dehydrogenase: adhE (LMOSLCC2755_1644).
(2-Naphthyl)methanol => 2-Naphthaldehyde. (2-Naphthyl)methanol + NAD+ <=> 2-Naphthaldehyde + NADH + H+ (R06927, EC 1.1.1.1). Catalysed by acetaldehyde dehydrogenase / alcohol dehydrogenase: adhE.
